Metabolic pathways - Mangrovimonas cancribranchiae (part 2 of 3)
KEGG pathway mcaa01100
Organism: Mangrovimonas cancribranchiae (Prokaryotes > Bacteria > Bacteroidota > Mangrovimonas)
The steps and any description are KEGG's general ones. This genome's genes are matched to them by orthology.
Only part of this genome's gene assignments is listed here.

## Guanine ribonucleotide biosynthesis, IMP => GDP,GTP (module M00050, partly present)
Step 4: GDP <=> GTP. Reaction R00330.

## Threonine biosynthesis, aspartate => homoserine => threonine (module M00018, partly present)
Step 1: L-Aspartate <=> 4-Phospho-L-aspartate. Reaction R00480 (thrA), as in step 1 of module M00527.
Step 2: 4-Phospho-L-aspartate <=> L-Aspartate 4-semialdehyde. Reaction R02291.
Step 3: L-Aspartate 4-semialdehyde <=> L-Homoserine. L-Homoserine + NAD+ <=> L-Aspartate 4-semialdehyde + NADH + H+ (R01773, EC 1.1.1.3). Catalysed by bifunctional aspartokinase / homoserine dehydrogenase 1: thrA. Alternatively: L-Homoserine + NADP+ <=> L-Aspartate 4-semialdehyde + NADPH + H+ (R01775, EC 1.1.1.3). Catalysed by bifunctional aspartokinase / homoserine dehydrogenase 1: thrA.
Step 4: L-Homoserine <=> O-Phospho-L-homoserine. Reaction R01771.
Step 5: O-Phospho-L-homoserine <=> L-Threonine. O-Phospho-L-homoserine + H2O <=> L-Threonine + Orthophosphate (R01466, EC 4.2.3.1). Catalysed by threonine synthase: thrC (R3L15_06780).

## UDP-MurNAc biosynthesis, Fru-6P => UDP-MurNAc (module M00995, partly present)
Step 1: D-Fructose 6-phosphate <=> D-Glucosamine 6-phosphate. L-Glutamine + D-Fructose 6-phosphate <=> L-Glutamate + D-Glucosamine 6-phosphate (R00768, EC 2.6.1.16). Catalysed by glutamine---fructose-6-phosphate transaminase (isomerizing): glmS (R3L15_00070).
Step 2: D-Glucosamine 6-phosphate <=> alpha-D-Glucosamine 1-phosphate. Reaction R02060.
Step 3: alpha-D-Glucosamine 1-phosphate <=> N-Acetyl-alpha-D-glucosamine 1-phosphate. Reaction R05332.
Step 4: N-Acetyl-alpha-D-glucosamine 1-phosphate <=> UDP-N-acetyl-alpha-D-glucosamine. Reaction R00416.
Step 5: UDP-N-acetyl-alpha-D-glucosamine <=> UDP-N-acetyl-3-(1-carboxyvinyl)-D-glucosamine. Phosphoenolpyruvate + UDP-N-acetyl-alpha-D-glucosamine <=> UDP-N-acetyl-3-(1-carboxyvinyl)-D-glucosamine + Orthophosphate (R00660, EC 2.5.1.7). Catalysed by UDP-N-acetylglucosamine 1-carboxyvinyltransferase: murA (R3L15_04480).
Step 6: UDP-N-acetyl-3-(1-carboxyvinyl)-D-glucosamine <=> UDP-N-acetylmuramate. UDP-N-acetylmuramate + NAD+ <=> UDP-N-acetyl-3-(1-carboxyvinyl)-D-glucosamine + NADH + H+ (R03191, EC 1.3.1.98). Catalysed by UDP-N-acetylmuramate dehydrogenase: murB (R3L15_02015). Alternatively: UDP-N-acetylmuramate + NADP+ <=> UDP-N-acetyl-3-(1-carboxyvinyl)-D-glucosamine + NADPH + H+ (R03192, EC 1.3.1.98). Catalysed by UDP-N-acetylmuramate dehydrogenase: murB.

## NAD biosynthesis, aspartate => quinolinate => NAD (module M00115, partly present)
Step 1: L-Aspartate <=> Iminoaspartate. Reaction R00481 or R07410 or R07407.
Step 2: Iminoaspartate <=> Quinolinate. Reaction R04292.
Step 3: Quinolinate <=> Nicotinate D-ribonucleotide. Nicotinate D-ribonucleotide + Diphosphate + CO2 <=> Quinolinate + 5-Phospho-alpha-D-ribose 1-diphosphate (R03348, EC 2.4.2.19). Catalysed by nicotinate-nucleotide pyrophosphorylase (carboxylating): nadC (R3L15_04140).
Step 4: Nicotinate D-ribonucleotide <=> Deamino-NAD+. ATP + Nicotinate D-ribonucleotide <=> Diphosphate + Deamino-NAD+ (R03005, EC 2.7.7.18). Catalysed by nicotinate-nucleotide adenylyltransferase: nadD (R3L15_14120).
Step 5: Deamino-NAD+ <=> NAD+. ATP + Deamino-NAD+ + Ammonia <=> AMP + Diphosphate + NAD+ (R00189, EC 6.3.1.5). Catalysed by NAD+ synthase: nadE (R3L15_10645).

## Pantothenate biosynthesis, valine/L-aspartate => pantothenate (module M00119, partly present)
Step 1: L-Valine <=> 3-Methyl-2-oxobutanoic acid. Reaction R01214.
Step 2: 3-Methyl-2-oxobutanoic acid <=> 2-Dehydropantoate. 5,10-Methylenetetrahydrofolate + 3-Methyl-2-oxobutanoic acid + H2O <=> Tetrahydrofolate + 2-Dehydropantoate (R01226, EC 2.1.2.11). Catalysed by 3-methyl-2-oxobutanoate hydroxymethyltransferase: panB (R3L15_05425).
Step 3: 2-Dehydropantoate <=> (R)-Pantoate. Reaction R02472.
Step 4: New starting compound: L-Aspartate <=> beta-Alanine. L-Aspartate <=> beta-Alanine + CO2 (R00489, EC 4.1.1.11). Catalysed by aspartate 1-decarboxylase: R3L15_00090.
Step 5: (R)-Pantoate + beta-Alanine <=> Pantothenate. ATP + (R)-Pantoate + beta-Alanine <=> AMP + Diphosphate + Pantothenate (R02473, EC 6.3.2.1). Catalysed by pantoate--beta-alanine ligase: panC (R3L15_00085).

## Isoleucine biosynthesis, pyruvate => 2-oxobutanoate (module M00535, partly present)
Step 1: Pyruvate <=> (R)-2-Methylmalate. Reaction R07399.
Step 2: (R)-2-Methylmalate <=> 2-Methylmaleate. (R)-2-Methylmalate <=> 2-Methylmaleate + H2O (R03896, EC 4.2.1.35). Catalysed by 3-isopropylmalate/(R)-2-methylmalate dehydratase large subunit: leuC; 3-isopropylmalate/(R)-2-methylmalate dehydratase small subunit: leuD.
Step 3: 2-Methylmaleate <=> D-erythro-3-Methylmalate. 2-Methylmaleate + H2O <=> D-erythro-3-Methylmalate (R03898, EC 4.2.1.35). Catalysed by 3-isopropylmalate/(R)-2-methylmalate dehydratase large subunit: leuC; 3-isopropylmalate/(R)-2-methylmalate dehydratase small subunit: leuD.
Step 4: D-erythro-3-Methylmalate <=> 2-Oxobutanoate. 2-Oxobutanoate + CO2 + NADH + H+ <=> D-erythro-3-Methylmalate + NAD+ (R00994, EC 1.1.1.85). Catalysed by 3-isopropylmalate dehydrogenase: leuB.

## Methionine degradation (module M00035, partly present)
Step 1: L-Methionine <=> S-Adenosyl-L-methionine. Orthophosphate + Diphosphate + S-Adenosyl-L-methionine <=> ATP + L-Methionine + H2O (R00177, EC 2.5.1.6). Catalysed by S-adenosylmethionine synthetase: metK (R3L15_10880).
Step 2: S-Adenosyl-L-methionine <=> S-Adenosyl-L-homocysteine. Reaction R04858.
Step 3: S-Adenosyl-L-homocysteine <=> L-Homocysteine. S-Adenosyl-L-homocysteine + H2O <=> Adenosine + L-Homocysteine (R00192, EC 3.13.2.1). Catalysed by adenosylhomocysteinase: ahcY (R3L15_00585).
Step 4: L-Serine + L-Homocysteine <=> L-Cystathionine. Reaction R01290.

## Propanoyl-CoA metabolism, propanoyl-CoA => succinyl-CoA (module M00741, partly present)
Step 1: Propanoyl-CoA <=> (S)-Methylmalonyl-CoA. Reaction R01859.
Step 2: (S)-Methylmalonyl-CoA <=> (R)-Methylmalonyl-CoA. (R)-Methylmalonyl-CoA <=> (S)-Methylmalonyl-CoA (R02765, EC 5.1.99.1). Catalysed by methylmalonyl-CoA/ethylmalonyl-CoA epimerase: mce (R3L15_13605).
Step 3: (R)-Methylmalonyl-CoA <=> Succinyl-CoA (R00833, EC 5.4.99.2). Catalysed by methylmalonyl-CoA mutase: R3L15_08235.

## Guanine ribonucleotide degradation, GMP => Urate (module M00959, partly present)
Step 1: GMP <=> Guanosine. GMP + H2O <=> Guanosine + Orthophosphate (R01227, EC 3.1.3.5). Catalysed by 5'/3'-nucleotidase: surE (R3L15_01400).
Step 2: Guanosine <=> Guanine. Guanosine + Orthophosphate <=> Guanine + alpha-D-Ribose 1-phosphate (R02147, EC 2.4.2.1). Catalysed by purine-nucleoside phosphorylase: R3L15_01305; purine-nucleoside phosphorylase: deoD (R3L15_07275).
Step 3: Guanine <=> Xanthine. Reaction R01676.
Step 4: Xanthine <=> Urate. Reaction R02103 or R02107.

## Further reactions
- Acetyl-[acyl-carrier protein] + Malonyl-[acyl-carrier protein] <=> Acetoacetyl-[acp]. Acetyl-[acyl-carrier protein] + Malonyl-[acyl-carrier protein] <=> Acetoacetyl-[acp] + CO2 + Acyl-carrier protein (R04355, EC 2.3.1.179, 2.3.1.41). Catalysed by 3-oxoacyl-[acyl-carrier-protein] synthase I: R3L15_12665; 3-oxoacyl-[acyl-carrier-protein] synthase II: fabF (R3L15_13855).
- Butyryl-[acp] + Malonyl-[acyl-carrier protein] <=> 3-Oxohexanoyl-[acp]. Butyryl-[acp] + Malonyl-[acyl-carrier protein] <=> 3-Oxohexanoyl-[acp] + CO2 + Acyl-carrier protein (R04952, EC 2.3.1.179, 2.3.1.41). Catalysed by 3-oxoacyl-[acyl-carrier-protein] synthase I: R3L15_12665; 3-oxoacyl-[acyl-carrier-protein] synthase II: fabF.
- Hexanoyl-[acp] + Malonyl-[acyl-carrier protein] <=> 3-Oxooctanoyl-[acp]. Hexanoyl-[acp] + Malonyl-[acyl-carrier protein] <=> 3-Oxooctanoyl-[acp] + CO2 + Acyl-carrier protein (R04957, EC 2.3.1.179, 2.3.1.41). Catalysed by 3-oxoacyl-[acyl-carrier-protein] synthase I: R3L15_12665; 3-oxoacyl-[acyl-carrier-protein] synthase II: fabF.
- Octanoyl-[acp] + Malonyl-[acyl-carrier protein] <=> 3-Oxodecanoyl-[acp]. Octanoyl-[acp] + Malonyl-[acyl-carrier protein] <=> 3-Oxodecanoyl-[acp] + CO2 + Acyl-carrier protein (R04960, EC 2.3.1.179, 2.3.1.41). Catalysed by 3-oxoacyl-[acyl-carrier-protein] synthase I: R3L15_12665; 3-oxoacyl-[acyl-carrier-protein] synthase II: fabF.
- Decanoyl-[acp] + Malonyl-[acyl-carrier protein] <=> 3-Oxododecanoyl-[acp]. Decanoyl-[acp] + Malonyl-[acyl-carrier protein] <=> 3-Oxododecanoyl-[acp] + CO2 + Acyl-carrier protein (R04963, EC 2.3.1.179, 2.3.1.41). Catalysed by 3-oxoacyl-[acyl-carrier-protein] synthase I: R3L15_12665; 3-oxoacyl-[acyl-carrier-protein] synthase II: fabF.
- Dodecanoyl-[acyl-carrier protein] + Malonyl-[acyl-carrier protein] <=> 3-Oxotetradecanoyl-[acp]. Dodecanoyl-[acyl-carrier protein] + Malonyl-[acyl-carrier protein] <=> 3-Oxotetradecanoyl-[acp] + CO2 + Acyl-carrier protein (R04726, EC 2.3.1.179, 2.3.1.41). Catalysed by 3-oxoacyl-[acyl-carrier-protein] synthase I: R3L15_12665; 3-oxoacyl-[acyl-carrier-protein] synthase II: fabF.
- Tetradecanoyl-[acp] + Malonyl-[acyl-carrier protein] <=> 3-Oxohexadecanoyl-[acp]. Tetradecanoyl-[acp] + Malonyl-[acyl-carrier protein] <=> 3-Oxohexadecanoyl-[acp] + CO2 + Acyl-carrier protein (R04968, EC 2.3.1.179, 2.3.1.41). Catalysed by 3-oxoacyl-[acyl-carrier-protein] synthase I: R3L15_12665; 3-oxoacyl-[acyl-carrier-protein] synthase II: fabF.
- Acetyl-CoA <=> Malonyl-CoA. ATP + Acetyl-CoA + HCO3- <=> ADP + Orthophosphate + Malonyl-CoA (R00742, EC 6.4.1.2). Catalysed by acetyl-CoA carboxylase, biotin carboxylase subunit: accC (R3L15_04915), accC (R3L15_13650); acetyl-CoA carboxylase carboxyl transferase subunit beta: accD (R3L15_01655); acetyl-CoA carboxylase biotin carboxyl carrier protein: accB (R3L15_13645).
- Malonyl-CoA + Acyl-carrier protein <=> Malonyl-[acyl-carrier protein]. Malonyl-CoA + Acyl-carrier protein <=> CoA + Malonyl-[acyl-carrier protein] (R01626, EC 2.3.1.39). Catalysed by [acyl-carrier-protein] S-malonyltransferase: fabD (R3L15_10950).
- (2S)-Ethylmalonyl-CoA <=> (2R)-Ethylmalonyl-CoA (R09979, EC 5.1.99.1). Catalysed by methylmalonyl-CoA/ethylmalonyl-CoA epimerase: mce.
- 2-Oxoglutarate <=> L-Glutamate. L-Glutamate + NADP+ + H2O <=> 2-Oxoglutarate + Ammonia + NADPH + H+ (R00248, EC 1.4.1.13, 1.4.1.4). Catalysed by glutamate dehydrogenase (NADP+): gdhA (R3L15_14160); glutamate synthase (NADPH) large chain: gltB (R3L15_10870).
- D-Erythrose 4-phosphate + Glycerone phosphate <=> Sedoheptulose 1,7-bisphosphate. Sedoheptulose 1,7-bisphosphate <=> Glycerone phosphate + D-Erythrose 4-phosphate (R01829, EC 4.1.2.13). Catalysed by fructose-bisphosphate aldolase, class II: fbaA.
- GTP <=> Formamidopyrimidine nucleoside triphosphate. GTP + H2O <=> Formamidopyrimidine nucleoside triphosphate (R00428, EC 3.5.4.16). Catalysed by GTP cyclohydrolase IA: folE (R3L15_03305), folE (R3L15_05675).
- Formamidopyrimidine nucleoside triphosphate <=> 2,5-Diaminopyrimidine nucleoside triphosphate. Formamidopyrimidine nucleoside triphosphate + H2O <=> 2,5-Diaminopyrimidine nucleoside triphosphate + Formate (R05046, EC 3.5.4.16). Catalysed by GTP cyclohydrolase IA: folE.
- 2,5-Diaminopyrimidine nucleoside triphosphate <=> 2,5-Diamino-6-(5'-triphosphoryl-3',4'-trihydroxy-2'-oxopentyl)-amino-4-oxopyrimidine (R05048, EC 3.5.4.16). Catalysed by GTP cyclohydrolase IA: folE.
- 2,5-Diamino-6-(5'-triphosphoryl-3',4'-trihydroxy-2'-oxopentyl)-amino-4-oxopyrimidine <=> 7,8-Dihydroneopterin 3'-triphosphate. 7,8-Dihydroneopterin 3'-triphosphate + H2O <=> 2,5-Diamino-6-(5'-triphosphoryl-3',4'-trihydroxy-2'-oxopentyl)-amino-4-oxopyrimidine (R04639, EC 3.5.4.16). Catalysed by GTP cyclohydrolase IA: folE.
- 7,8-Dihydroneopterin <=> 6-(Hydroxymethyl)-7,8-dihydropterin. 7,8-Dihydroneopterin <=> Glycolaldehyde + 6-(Hydroxymethyl)-7,8-dihydropterin (R03504, EC 4.1.2.25). Catalysed by 7,8-dihydroneopterin aldolase/epimerase/oxygenase: folB (R3L15_13480).
- 6-(Hydroxymethyl)-7,8-dihydropterin <=> Dihydropteroate. 6-(Hydroxymethyl)-7,8-dihydropterin + 4-Aminobenzoate <=> Dihydropteroate + H2O (R03066, EC 2.5.1.15). Catalysed by dihydropteroate synthase: folP (R3L15_03375).
- 6-Hydroxymethyl-7,8-dihydropterin diphosphate <=> Dihydropteroate. 6-Hydroxymethyl-7,8-dihydropterin diphosphate + 4-Aminobenzoate <=> Diphosphate + Dihydropteroate (R03067, EC 2.5.1.15). Catalysed by dihydropteroate synthase: folP.
- Uroporphyrinogen III <=> Precorrin 2. 2 S-Adenosyl-L-methionine + Uroporphyrinogen III <=> 2 S-Adenosyl-L-homocysteine + Precorrin 2 (R03194, EC 2.1.1.107). Catalysed by uroporphyrin-III C-methyltransferase: cobA (R3L15_10785).
- Isopentenyl diphosphate <=> Dimethylallyl diphosphate (R01123, EC 5.3.3.2). Catalysed by isopentenyl-diphosphate Delta-isomerase: idi (R3L15_08540).
- Isochorismate <=> 2-Succinyl-5-enolpyruvyl-6-hydroxy-3-cyclohexene-1-carboxylate. Isochorismate + 2-Oxoglutarate <=> 2-Succinyl-5-enolpyruvyl-6-hydroxy-3-cyclohexene-1-carboxylate + CO2 (R08165, EC 2.2.1.9). Catalysed by 2-succinyl-5-enolpyruvyl-6-hydroxy-3-cyclohexene-1-carboxylate synthase: menD (R3L15_06420).
- 2-Succinylbenzoate <=> 2-Succinylbenzoyl-CoA. ATP + 2-Succinylbenzoate + CoA <=> AMP + Diphosphate + 2-Succinylbenzoyl-CoA (R04030, EC 6.2.1.26). Catalysed by o-succinylbenzoate---CoA ligase: R3L15_06065.
- L-2-Aminoadipate 6-semialdehyde <=> L-2-Aminoadipate (R13037). Catalysed by L-aminoadipate-semialdehyde dehydrogenase: R3L15_13920.
- Glycine <=> L-Serine. 5,10-Methylenetetrahydrofolate + Glycine + H2O <=> Tetrahydrofolate + L-Serine (R00945, EC 2.1.2.1). Catalysed by glycine hydroxymethyltransferase: glyA (R3L15_07230).
- UDP-N-acetyl-alpha-D-glucosamine <=> UDP-3-O-(3-hydroxytetradecanoyl)-N-acetylglucosamine. (3R)-3-Hydroxytetradecanoyl-[acyl-carrier protein] + UDP-N-acetyl-alpha-D-glucosamine <=> Acyl-carrier protein + UDP-3-O-(3-hydroxytetradecanoyl)-N-acetylglucosamine (R04567, EC 2.3.1.129). Catalysed by UDP-N-acetylglucosamine acyltransferase: lpxA (R3L15_05925).
- UDP-2,3-bis(3-hydroxytetradecanoyl)glucosamine + Lipid X <=> Lipid A disaccharide. UDP-2,3-bis(3-hydroxytetradecanoyl)glucosamine + Lipid X <=> UDP + Lipid A disaccharide (R04606, EC 2.4.1.182). Catalysed by lipid-A-disaccharide synthase: lpxB (R3L15_01390).
- Lipid A disaccharide <=> 2,3,2'3'-Tetrakis(3-hydroxytetradecanoyl)-D-glucosaminyl-1,6-beta-D-glucosamine 1,4'-bisphosphate. ATP + Lipid A disaccharide <=> ADP + 2,3,2'3'-Tetrakis(3-hydroxytetradecanoyl)-D-glucosaminyl-1,6-beta-D-glucosamine 1,4'-bisphosphate (R04657, EC 2.7.1.130). Catalysed by tetraacyldisaccharide 4'-kinase: lpxK (R3L15_01950).
- Malonyl-[acp] methyl ester <=> 3-Ketoglutaryl-[acp] methyl ester. Malonyl-[acp] methyl ester + Malonyl-[acyl-carrier protein] <=> 3-Ketoglutaryl-[acp] methyl ester + CO2 + Acyl-carrier protein (R10115, EC 2.3.1.179, 2.3.1.41). Catalysed by 3-oxoacyl-[acyl-carrier-protein] synthase I: R3L15_12665; 3-oxoacyl-[acyl-carrier-protein] synthase II: fabF.
- Glutaryl-[acp] methyl ester <=> 3-Ketopimeloyl-[acp] methyl ester. Glutaryl-[acp] methyl ester + Malonyl-[acyl-carrier protein] <=> 3-Ketopimeloyl-[acp] methyl ester + CO2 + Acyl-carrier protein (R10119, EC 2.3.1.179, 2.3.1.41). Catalysed by 3-oxoacyl-[acyl-carrier-protein] synthase I: R3L15_12665; 3-oxoacyl-[acyl-carrier-protein] synthase II: fabF.
- GTP <=> 2,5-Diamino-6-(5-phospho-D-ribosylamino)pyrimidin-4(3H)-one. GTP + 4 H2O <=> Formate + 2,5-Diamino-6-(5-phospho-D-ribosylamino)pyrimidin-4(3H)-one + 2 Orthophosphate (R00425, EC 3.5.4.25). Catalysed by 3,4-dihydroxy 2-butanone 4-phosphate synthase / GTP cyclohydrolase II: ribB (R3L15_05290).
- 2,5-Diamino-6-(5-phospho-D-ribosylamino)pyrimidin-4(3H)-one <=> 5-Amino-6-(5'-phosphoribosylamino)uracil. 2,5-Diamino-6-(5-phospho-D-ribosylamino)pyrimidin-4(3H)-one + H2O <=> 5-Amino-6-(5'-phosphoribosylamino)uracil + Ammonia (R03459, EC 3.5.4.26). Catalysed by diaminohydroxyphosphoribosylaminopyrimidine deaminase / 5-amino-6-(5-phosphoribosylamino)uracil reductase: ribD (R3L15_07440).
- 5-Amino-6-(5'-phosphoribosylamino)uracil <=> 5-Amino-6-(5'-phospho-D-ribitylamino)uracil. 5-Amino-6-(5'-phospho-D-ribitylamino)uracil + NADP+ <=> 5-Amino-6-(5'-phosphoribosylamino)uracil + NADPH + H+ (R03458, EC 1.1.1.193). Catalysed by diaminohydroxyphosphoribosylaminopyrimidine deaminase / 5-amino-6-(5-phosphoribosylamino)uracil reductase: ribD.
- D-Ribulose 5-phosphate <=> L-3,4-Dihydroxybutan-2-one 4-phosphate. D-Ribulose 5-phosphate <=> L-3,4-Dihydroxybutan-2-one 4-phosphate + Formate (R07281, EC 4.1.99.12). Catalysed by 3,4-dihydroxy 2-butanone 4-phosphate synthase / GTP cyclohydrolase II: ribB.
- 5-Amino-6-(1-D-ribitylamino)uracil + L-3,4-Dihydroxybutan-2-one 4-phosphate <=> 6,7-Dimethyl-8-(D-ribityl)lumazine. 5-Amino-6-(1-D-ribitylamino)uracil + L-3,4-Dihydroxybutan-2-one 4-phosphate <=> 6,7-Dimethyl-8-(D-ribityl)lumazine + 2 H2O + Orthophosphate (R04457, EC 2.5.1.78). Catalysed by 6,7-dimethyl-8-ribityllumazine synthase: ribH (R3L15_08330).
- Thiamin monophosphate <=> Thiamin diphosphate. ATP + Thiamin monophosphate <=> ADP + Thiamin diphosphate (R00617, EC 2.7.4.16). Catalysed by thiamine-monophosphate kinase: thiL (R3L15_00345).
- 1,4-Dihydroxy-2-naphthoate + all-trans-Polyprenyl diphosphate <=> Demethylmenaquinol. all-trans-Polyprenyl diphosphate + 1,4-Dihydroxy-2-naphthoate <=> Demethylmenaquinol + Diphosphate + CO2 (R10757, EC 2.5.1.74). Catalysed by 1,4-dihydroxy-2-naphthoate polyprenyltransferase: menA (R3L15_06025).
- Demethylmenaquinol <=> Menaquinol. Demethylmenaquinol + S-Adenosyl-L-methionine <=> Menaquinol + S-Adenosyl-L-homocysteine (R09736, EC 2.1.1.163). Catalysed by demethylmenaquinone methyltransferase / 2-methoxy-6-polyprenyl-1,4-benzoquinol methylase: ubiE (R3L15_01680).
- 2-Methoxy-6-all-trans-polyprenyl-1,4-benzoquinol <=> 5-Methoxy-2-methyl-3-(all-trans-polyprenyl)benzene-1,4-diol. S-Adenosyl-L-methionine + 2-Methoxy-6-all-trans-polyprenyl-1,4-benzoquinol <=> S-Adenosyl-L-homocysteine + 5-Methoxy-2-methyl-3-(all-trans-polyprenyl)benzene-1,4-diol (R09737, EC 2.1.1.201). Catalysed by demethylmenaquinone methyltransferase / 2-methoxy-6-polyprenyl-1,4-benzoquinol methylase: ubiE.
- Phenylacetyl-CoA <=> 2-(1,2-Epoxy-1,2-dihydrophenyl)acetyl-CoA. Phenylacetyl-CoA + Oxygen + NADPH + H+ <=> 2-(1,2-Epoxy-1,2-dihydrophenyl)acetyl-CoA + H2O + NADP+ (R09838, EC 1.14.13.149). Catalysed by ring-1,2-phenylacetyl-CoA epoxidase subunit PaaA: paaA (R3L15_09240); ring-1,2-phenylacetyl-CoA epoxidase subunit PaaB: paaB (R3L15_09235); ring-1,2-phenylacetyl-CoA epoxidase subunit PaaC: paaC (R3L15_09230); ring-1,2-phenylacetyl-CoA epoxidase subunit PaaD: paaD (R3L15_09225).
- 2-Oxepin-2(3H)-ylideneacetyl-CoA <=> 3-Oxo-5,6-dehydrosuberyl-CoA semialdehyde. 2-Oxepin-2(3H)-ylideneacetyl-CoA + H2O <=> 3-Oxo-5,6-dehydrosuberyl-CoA semialdehyde (R09836, EC 3.3.2.12). Catalysed by oxepin-CoA hydrolase / 3-oxo-5,6-dehydrosuberyl-CoA semialdehyde dehydrogenase: paaZ (R3L15_09190).
- 3-Oxo-5,6-dehydrosuberyl-CoA semialdehyde <=> 3-Oxo-5,6-dehydrosuberyl-CoA. 3-Oxo-5,6-dehydrosuberyl-CoA semialdehyde + NADP+ + H2O <=> 3-Oxo-5,6-dehydrosuberyl-CoA + NADPH + H+ (R09820, EC 1.2.1.91). Catalysed by oxepin-CoA hydrolase / 3-oxo-5,6-dehydrosuberyl-CoA semialdehyde dehydrogenase: paaZ.
- 3,4-Dihydroxy-L-phenylalanine <=> 4,5-seco-Dopa. 3,4-Dihydroxy-L-phenylalanine + Oxygen <=> 4,5-seco-Dopa (R08836, EC 1.13.11.-). Catalysed by 4,5-DOPA dioxygenase extradiol: ygiD (R3L15_13835).
- Coproporphyrin III <=> Fe-coproporphyrin III. Fe-coproporphyrin III + 2 H+ <=> Coproporphyrin III + Fe2+ (R11329, EC 4.99.1.9). Catalysed by protoporphyrin/coproporphyrin ferrochelatase: hemH.
- 3-Hydroxy-L-kynurenine <=> 3-Hydroxyanthranilate. 3-Hydroxy-L-kynurenine + H2O <=> 3-Hydroxyanthranilate + L-Alanine (R02668, EC 3.7.1.3). Catalysed by kynureninase: kynU (R3L15_01925).
- Oxaloacetate <=> L-Aspartate. L-Aspartate + 2-Oxoglutarate <=> Oxaloacetate + L-Glutamate (R00355, EC 2.6.1.1). Catalysed by aspartate aminotransferase: R3L15_01695.
- Anthraniloyl-CoA <=> 2-Methylquinolin-4-ol. Anthraniloyl-CoA + 2 Malonyl-CoA <=> 2-Methylquinolin-4-ol + 3 CO2 + 3 CoA (R12049, EC 2.3.1.-). Catalysed by acyl carrier protein: R3L15_12680.
- Indoleglycerol phosphate <=> Indole. Indoleglycerol phosphate <=> Indole + D-Glyceraldehyde 3-phosphate (R02340, EC 4.2.1.20). Catalysed by tryptophan synthase alpha chain: trpA (R3L15_08945).
- Pantetheine 4'-phosphate <=> Dephospho-CoA. ATP + Pantetheine 4'-phosphate <=> Diphosphate + Dephospho-CoA (R03035, EC 2.7.7.3). Catalysed by pantetheine-phosphate adenylyltransferase: coaD (R3L15_08465).
- Nitrous oxide <=> Nitrogen. Nitrogen + 2 Ferricytochrome c + H2O <=> Nitrous oxide + 2 Ferrocytochrome c + 2 H+ (R02804, EC 1.7.2.4). Catalysed by nitrous-oxide reductase: nosZ (R3L15_08155).
- 2-Dehydro-3-deoxy-D-arabino-heptonate 7-phosphate <=> 3-Dehydroquinate. 2-Dehydro-3-deoxy-D-arabino-heptonate 7-phosphate <=> 3-Dehydroquinate + Orthophosphate (R03083, EC 4.2.3.4). Catalysed by 3-dehydroquinate synthase: aroB (R3L15_05760).
- 3-Dehydroquinate <=> 3-Dehydroshikimate. 3-Dehydroquinate <=> 3-Dehydroshikimate + H2O (R03084, EC 4.2.1.10). Catalysed by 3-dehydroquinate dehydratase II: aroQ (R3L15_07070).
- 5-O-(1-Carboxyvinyl)-3-phosphoshikimate <=> Chorismate. 5-O-(1-Carboxyvinyl)-3-phosphoshikimate <=> Chorismate + Orthophosphate (R01714, EC 4.2.3.5). Catalysed by chorismate synthase: aroC (R3L15_06175).
- Acetate <=> Acetyl-CoA. ATP + Acetate + CoA <=> AMP + Diphosphate + Acetyl-CoA (R00235, EC 6.2.1.1). Catalysed by acetyl-CoA synthetase: acs (R3L15_04850).
- 5,10-Methylenetetrahydrofolate <=> 5-Methyltetrahydrofolate. 5-Methyltetrahydrofolate + NAD+ <=> 5,10-Methylenetetrahydrofolate + NADH + H+ (R07168, EC 1.5.1.54). Catalysed by methylenetetrahydrofolate reductase (NADH): metF (R3L15_10750).
- 2-Oxo-3-hydroxy-4-phosphobutanoate <=> O-Phospho-4-hydroxy-L-threonine. O-Phospho-4-hydroxy-L-threonine + 2-Oxoglutarate <=> 2-Oxo-3-hydroxy-4-phosphobutanoate + L-Glutamate (R05085, EC 2.6.1.52). Catalysed by phosphoserine aminotransferase: serC (R3L15_05725).
- Pyridoxine phosphate <=> Pyridoxal phosphate. Pyridoxine phosphate + Oxygen <=> Hydrogen peroxide + Pyridoxal phosphate (R00278, EC 1.4.3.5). Catalysed by pyridoxamine 5'-phosphate oxidase: pdxH (R3L15_06965).
- IMP <=> Inosine. IMP + H2O <=> Inosine + Orthophosphate (R01126, EC 3.1.3.5). Catalysed by 5'/3'-nucleotidase: surE.
- AMP <=> Adenosine. AMP + H2O <=> Adenosine + Orthophosphate (R00183, EC 3.1.3.5). Catalysed by 5'/3'-nucleotidase: surE.
- Inosine <=> Hypoxanthine. Inosine + Orthophosphate <=> Hypoxanthine + alpha-D-Ribose 1-phosphate (R01863, EC 2.4.2.1). Catalysed by purine-nucleoside phosphorylase: R3L15_01305; purine-nucleoside phosphorylase: deoD.
- Thiamin monophosphate <=> Thiamine. Thiamin monophosphate + H2O <=> Thiamine + Orthophosphate (R02135, EC 3.1.3.100). Catalysed by ribosome biogenesis GTPase / thiamine phosphate phosphatase: rsgA (R3L15_10710).
- L-Glutamine <=> Carbamoyl phosphate. 2 ATP + L-Glutamine + HCO3- + H2O <=> 2 ADP + Orthophosphate + L-Glutamate + Carbamoyl phosphate (R00575, EC 6.3.5.5). Catalysed by carbamoyl-phosphate synthase large subunit: carB (R3L15_07850); carbamoyl-phosphate synthase small subunit: carA (R3L15_02400).
- Orotate + 5-Phospho-alpha-D-ribose 1-diphosphate <=> Orotidine 5'-phosphate. Orotidine 5'-phosphate + Diphosphate <=> Orotate + 5-Phospho-alpha-D-ribose 1-diphosphate (R01870, EC 2.4.2.10). Catalysed by orotate phosphoribosyltransferase: pyrE (R3L15_03160).
- Orotidine 5'-phosphate <=> UMP. Orotidine 5'-phosphate <=> UMP + CO2 (R00965, EC 4.1.1.23). Catalysed by orotidine-5'-phosphate decarboxylase: pyrF (R3L15_02915).
- L-Histidine <=> Urocanate. L-Histidine <=> Urocanate + Ammonia (R01168, EC 4.3.1.3). Catalysed by histidine ammonia-lyase: R3L15_12590.
- 4-Imidazolone-5-propanoate <=> N-Formimino-L-glutamate. 4-Imidazolone-5-propanoate + H2O <=> N-Formimino-L-glutamate (R02288, EC 3.5.2.7). Catalysed by imidazolonepropionase: hutI (R3L15_06465).
- (S)-Malate <=> Glyoxylate. (S)-Malate + CoA <=> Acetyl-CoA + H2O + Glyoxylate (R00472, EC 2.3.3.9). Catalysed by malate synthase: aceB (R3L15_13885).
- L-Threonine <=> 2-Oxobutanoate. L-Threonine <=> 2-Oxobutanoate + Ammonia (R00996, EC 4.3.1.19). Catalysed by threonine dehydratase: ilvA (R3L15_10840).
- L-Serine <=> O-Acetyl-L-serine. L-Serine + Acetyl-CoA <=> O-Acetyl-L-serine + CoA (R00586, EC 2.3.1.30). Catalysed by serine O-acetyltransferase: epsC (R3L15_10770).
- dUTP <=> dUMP. dUTP + H2O <=> dUMP + Diphosphate (R02100, EC 3.6.1.23). Catalysed by dUTP diphosphatase: dut (R3L15_13105).
- 1-(2-Carboxyphenylamino)-1-deoxy-D-ribulose 5-phosphate <=> Indoleglycerol phosphate. 1-(2-Carboxyphenylamino)-1-deoxy-D-ribulose 5-phosphate <=> Indoleglycerol phosphate + CO2 + H2O (R03508, EC 4.1.1.48). Catalysed by indole-3-glycerol phosphate synthase: trpC (R3L15_08930).
- Indoleglycerol phosphate <=> L-Tryptophan. L-Serine + Indoleglycerol phosphate <=> L-Tryptophan + D-Glyceraldehyde 3-phosphate + H2O (R02722, EC 4.2.1.20). Catalysed by tryptophan synthase alpha chain: trpA.
- (2R)-3-Sulfolactate <=> 3-Sulfopyruvate. (2R)-3-Sulfolactate + NAD+ <=> 3-Sulfopyruvate + NADH + H+ (R07136, EC 1.1.1.37). Catalysed by malate dehydrogenase: mdh.
- L-Tyrosine <=> 3-(4-Hydroxyphenyl)pyruvate. L-Tyrosine + 2-Oxoglutarate <=> 3-(4-Hydroxyphenyl)pyruvate + L-Glutamate (R00734, EC 2.6.1.1, 2.6.1.9). Catalysed by aspartate aminotransferase: R3L15_01695; histidinol-phosphate aminotransferase: hisC.
- 4-Fumarylacetoacetate <=> Acetoacetate + Fumarate. Acetoacetate + Fumarate <=> 4-Fumarylacetoacetate + H2O (R01364, EC 3.7.1.2). Catalysed by fumarylacetoacetase: fahA (R3L15_07235).
- Dephospho-CoA <=> CoA. ATP + Dephospho-CoA <=> ADP + CoA (R00130, EC 2.7.1.24). Catalysed by dephospho-CoA kinase: coaE (R3L15_07345).
- L-Serine <=> Pyruvate. L-Serine <=> Pyruvate + Ammonia (R00220, EC 4.3.1.19). Catalysed by threonine dehydratase: ilvA.
- N6-(1,2-Dicarboxyethyl)-AMP <=> AMP. N6-(1,2-Dicarboxyethyl)-AMP <=> Fumarate + AMP (R01083, EC 4.3.2.2). Catalysed by adenylosuccinate lyase: purB.
- UMP <=> UDP. ATP + UMP <=> ADP + UDP (R00158, EC 2.7.4.22). Catalysed by uridylate kinase: pyrH (R3L15_11765).
- L-Glutamate <=> L-Glutamyl 5-phosphate. ATP + L-Glutamate <=> ADP + L-Glutamyl 5-phosphate (R00239, EC 2.7.2.11). Catalysed by glutamate 5-kinase: proB (R3L15_01635).
- 3-Phosphonooxypyruvate <=> O-Phospho-L-serine. O-Phospho-L-serine + 2-Oxoglutarate <=> 3-Phosphonooxypyruvate + L-Glutamate (R04173, EC 2.6.1.52). Catalysed by phosphoserine aminotransferase: serC.
- Phenylpyruvate <=> L-Phenylalanine. L-Phenylalanine + 2-Oxoglutarate <=> Phenylpyruvate + L-Glutamate (R00694, EC 2.6.1.1, 2.6.1.9). Catalysed by aspartate aminotransferase: R3L15_01695; histidinol-phosphate aminotransferase: hisC.
- L-Glutamate 5-semialdehyde <=> L-Glutamate. L-Glutamate 5-semialdehyde + NADP+ + H2O <=> L-Glutamate + NADPH + H+ (R13148, EC 1.2.1.88). Catalysed by 1-pyrroline-5-carboxylate dehydrogenase: pruA (R3L15_01715).
- UDP-N-acetyl-alpha-D-glucosamine <=> UDP-N-acetyl-D-mannosamine (R00420, EC 5.1.3.14). Catalysed by UDP-N-acetylglucosamine 2-epimerase (non-hydrolysing): wecB (R3L15_01595).
- 2-Oxoadipate <=> Glutaryl-CoA. 2-Oxoadipate + CoA + NAD+ <=> Glutaryl-CoA + CO2 + NADH + H+ (R01933, EC 1.2.1.-). Catalysed by dihydrolipoyl dehydrogenase: lpdA.
- Malonyl-[acyl-carrier protein] + Hexadecanoyl-[acp] <=> 3-Oxostearoyl-[acp]. Hexadecanoyl-[acp] + Malonyl-[acyl-carrier protein] <=> 3-Oxostearoyl-[acp] + Acyl-carrier protein + CO2 (R07762, EC 2.3.1.179, 2.3.1.41). Catalysed by 3-oxoacyl-[acyl-carrier-protein] synthase I: R3L15_12665; 3-oxoacyl-[acyl-carrier-protein] synthase II: fabF.
